reduced_model_S13 (LewisLabUCSD/iCHO3K): OXIDATIVE PHOSPHORYLATION
Organism: an organism or community that the file does not name
4 reactions and 43 genes.

- 7.92 proton [mitochondrion] + o2 [mitochondrion] + 4 ferrocytochrome c [mitochondrion] → 1.96 h2o [mitochondrion] + 4 ferricytochrome c [mitochondrion] + 4 proton [mitochondrial intermembrane space] + 0.02 superoxide anion [mitochondrion]. cytochrome c oxidase, mitochondrial Complex IV, encoded by COX1 and COX2 and COX3 and LOC100770670 and LOC100757022 and LOC100765757 and LOC100768321 and LOC100764001 and LOC100757101 and (LOC100766809 or LOC100768457) and LOC113837268 and LOC103161269 and (LOC100756540 or LOC100767351) and (LOC100764866 or LOC100772782) and LOC103158861 and (LOC100756118 or LOC100759281) and LOC100755207 and LOC100767292 and LOC100764018 and LOC100762701 and LOC100761465 and LOC100759549 and LOC100766959 and LOC100761903 and LOC100756398 and LOC100763079 and LOC100772471 and LOC100751499 and LOC100758725 and LOC100758878 and LOC100768660 and LOC100769017.
- ubiquinone-10 + flavin adenine dinucleotide reduced → ubiquinol-10 + flavin adenine dinucleotide oxidized in the mitochondrion. Complex II reaction for respiratory chain, encoded by Etfdh or (Etfb and Etfa).
- diphosphate + h2o → proton + 2 phosphate in the cytosol. inorganic diphosphatase (EC 3.6.1.1), encoded by Ppa1 or Lhpp or Prune1.
- h2o + diphosphate → proton + 2 phosphate in the mitochondrion. inorganic diphosphatase (EC 3.6.1.1), encoded by LOC100756805.

Genes: COX1, COX2, COX3, LOC100770670, LOC100757022, LOC100765757, LOC100768321, LOC100764001, LOC100757101, LOC100766809, LOC100768457, LOC113837268, LOC103161269, LOC100756540, LOC100767351, LOC100764866, LOC100772782, LOC103158861, LOC100756118, LOC100759281, LOC100755207, LOC100767292, LOC100764018, LOC100762701, LOC100761465, LOC100759549, LOC100766959, LOC100761903, LOC100756398, LOC100763079, LOC100772471, LOC100751499, LOC100758725, LOC100758878, LOC100768660, LOC100769017, Etfdh, Etfb, Etfa, Ppa1, Lhpp, Prune1, LOC100756805